One subsystem of mit1002_rast_omegga.mdl (wosnat/alteromonas_curation_feb2025), a genome-scale metabolic model of an organism or community that the file does not name: 4 reactions and 4 genes.
The model file names no subsystems; reactions are grouped by the subsystem or pathway that their identifiers have in BiGG, VMH, KEGG or MetaCyc, so a group may be only a fragment of its pathway.

- H2O + two disacharide linked murein units, tetrapeptide corsslinked tetrapeptide (A2pm->D-ala) (middle of chain) ⇌ two linked disacharide tetrapeptide murein units (uncrosslinked, middle of chain) in the cytosol. murein D,D-endopeptidase (murein4px4p) (periplasm), encoded by 1826_gene. MetaNetX MNXR101434.
- H2O + N-Acetyl-D-glucosamine(anhydrous)N-Acetylmuramyl-tetrapeptide ⇌ N-Acetyl-D-glucosamine + 1,6-anhydrous-N-Acetylmuramyl-tetrapeptide in the cytosol. N-Acetyl-D-glucosamine(anhydrous)N-Acetylmuramyl-tetrapeptide beta -1,4-N-acetylglucosaminidase, encoded by 523_gene and 1578_gene. MetaNetX MNXR95548.
- H2O + ATP + 1,6-anhydrous-N-Acetylmuramate → ADP + MurNAc 6-phosphate in the cytosol. 1,6-anhydrous-N-Acetylmuramate kinase, encoded by 3047_gene or 3047_gene. MetaNetX MNXR95840.
- H2O + three disacharide linked murein units (tetrapeptide crosslinked tetrapeptide (A2pm->D-ala) & tetrapeptide corsslinked tetrapeptide (A2pm->D-ala)) (middle of chain) ⇌ three disacharide linked murein units (tetrapeptide crosslinked tetrapeptide (A2pm->D-ala), one uncrosslinked tetrapaptide) (middle of chain) in the cytosol. murein D,D-endopeptidase (murein4px4px4p) (periplasm), encoded by 1826_gene. MetaNetX MNXR101437.

Subsystem: Murein Recycling